One subsystem of consortium_reduced.xml (maxm4/paSAmcs), a genome-scale metabolic model of an organism or community that the file does not name: 89 reactions.
The model file names no subsystems; reactions are grouped by the subsystem or pathway that their identifiers have in BiGG, VMH, KEGG or MetaCyc, so a group may be only a fragment of its pathway.

1. rsub_1004
   akg [int] -> ext_31 [ext]

2. rsub_1005
   ac [int] -> ext_32 [ext]

3. rsub_1006
   CO2 [int] <-> ext_33 [ext]

4. rsub_1007
   cytd [int] -> ext_34 [ext]

5. rsub_1008
   ext_35 [ext] -> csn [int]

6. rsub_1009
   dad_2 [int] -> ext_36 [ext]

7. rsub_1010
   dcyt [int] -> ext_37 [ext]

8. rsub_1011
   fru [int] -> ext_38 [ext]

9. rsub_1012
   ext_39 [ext] -> glc__D [int]

10. rsub_1013
   lac__D [int] <-> ext_40 [ext]

11. rsub_1014
   rib__D [int] -> ext_41 [ext]

12. rsub_1015
   ext_42 [ext] -> fe2 [int]

13. rsub_1016
   fum [int] -> ext_43 [ext]

14. rsub_1017
   glyc [int] -> ext_44 [ext]

15. rsub_1018
   gly [int] <-> ext_45 [ext]

16. rsub_1019
   glyclt [int] -> ext_46 [ext]

17. rsub_1020
   H+ [int] <-> ext_47 [ext]

18. rsub_1021
   H2O [int] <-> ext_48 [ext]

19. rsub_1022
   hxan [int] -> ext_49 [ext]

20. rsub_1023
   ins [int] -> ext_50 [ext]

21. rsub_1024
   ala__L [int] <-> ext_51 [ext]

22. rsub_1025
   arg__L [int] <-> ext_52 [ext]

23. rsub_1026
   asn__L [int] <-> ext_53 [ext]

24. rsub_1027
   asp__L [int] <-> ext_54 [ext]

25. rsub_1028
   ext_55 [ext] -> cys__L [int]

26. rsub_1029
   glu__L [int] <-> ext_56 [ext]

27. rsub_1030
   ext_57 [ext] -> gln__L [int]

28. rsub_1031
   his__L [int] <-> ext_58 [ext]

29. rsub_1032
   ile__L [int] <-> ext_59 [ext]

30. rsub_1033
   lac__L [int] -> ext_60 [ext]

31. rsub_1034
   leu__L [int] <-> ext_61 [ext]

32. rsub_1035
   lys__L [int] <-> ext_62 [ext]

33. rsub_1036
   mal__L [int] -> ext_63 [ext]

34. rsub_1037
   met__L [int] <-> ext_64 [ext]

35. rsub_1038
   phe__L [int] <-> ext_65 [ext]

36. rsub_1039
   pro__L [int] <-> ext_66 [ext]

37. rsub_1040
   ser__L [int] <-> ext_67 [ext]

38. rsub_1041
   thr__L [int] <-> ext_68 [ext]

39. rsub_1042
   trp__L [int] <-> ext_69 [ext]

40. rsub_1043
   tyr__L [int] <-> ext_70 [ext]

41. rsub_1044
   val__L [int] <-> ext_71 [ext]

42. rsub_1045
   acgam [int] -> ext_72 [ext]

43. rsub_1046
   Ammonium [int] <-> ext_73 [ext]

44. rsub_1047
   no3 [int] -> ext_74 [ext]

45. rsub_1048
   no2 [int] -> ext_75 [ext]

46. rsub_1049
   O2 [int] <-> ext_76 [ext]

47. rsub_1050
   orn [int] -> ext_77 [ext]

48. rsub_1051
   Phosphate [int] <-> ext_78 [ext]

49. rsub_1052
   Diphosphate [int] -> ext_79 [ext]

50. rsub_1053
   ptrc [int] -> ext_80 [ext]

51. rsub_1054
   pyr [int] -> ext_81 [ext]

52. rsub_1055
   succ [int] -> ext_82 [ext]

53. rsub_1056
   ext_83 [ext] -> so4 [int]

54. rsub_1057
   thymd [int] -> ext_84 [ext]

55. rsub_1058
   ura [int] <-> ext_85 [ext]

56. rsub_1059
   Urea CH4N2O [int] -> ext_86 [ext]

57. rsub_1060
   xan [int] -> ext_87 [ext]

58. rsub_1061
   glcn [int] -> ext_88 [ext]

59. rsub_1062
   mnl [int] -> ext_89 [ext]

60. rsub_295
   acon_C_c_PA [int] -> ext_1 [ext]

61. rsub_446
   cit_e_PA [int] <-> ext_2 [ext]

62. rsub_451
   gly3p_e_PA [int] -> ext_3 [ext]

63. rsub_478
   2dhglcn_e_PA [int] -> ext_4 [ext]

64. rsub_479
   4abut_e_PA [int] -> ext_5 [ext]

65. rsub_485
   acald_c_SA [int] -> ext_6 [ext]

66. rsub_634
   istfrnA_e_SA [int] -> ext_7 [ext]

67. rsub_636
   istfrnB_e_SA [int] -> ext_8 [ext]

68. rsub_639
   stfrnA_e_SA [int] -> ext_9 [ext]

69. rsub_640
   stfrnB_e_SA [int] -> ext_10 [ext]

70. rsub_644
   glyald_c_SA [int] -> ext_11 [ext]

71. rsub_657
   ext_12 [ext] -> btn_e_SA [int]

72. rsub_668
   f6p_e_SA [int] -> ext_13 [ext]

73. rsub_671
   fe3_c_SA [int] <-> ext_14 [ext]

74. rsub_678
   for_c_SA [int] -> ext_15 [ext]

75. rsub_686
   ext_16 [ext] -> pnto__R_c_SA [int]

76. rsub_689
   gam6p_c_SA [int] -> ext_17 [ext]

77. rsub_751
   ahcys_c_SA [int] -> ext_18 [ext]

78. rsub_972
   ext_19 [ext] -> apoACP_c_SA [int]

79. rsub_976
   2obut_c_SA [int] -> ext_20 [ext]

80. rsub_978
   actn__R_c_SA [int] -> ext_21 [ext]

81. rsub_979
   dcaACP_c_SA [int] -> ext_22 [ext]

82. rsub_983
   mnl1p_c_SA [int] -> ext_23 [ext]

83. rsub_984
   butACP_c_SA [int] -> ext_24 [ext]

84. rsub_985
   acglu_c_SA [int] -> ext_25 [ext]

85. rsub_988
   dhap_c_SA [int] -> ext_26 [ext]

86. rsub_989
   citr__L_c_SA [int] -> ext_27 [ext]

87. rsub_990
   acgam1p_c_SA [int] -> ext_28 [ext]

88. rsub_991
   g6p_B_c_SA [int] -> ext_29 [ext]

89. rsub_992
   hom__L_c_SA [int] -> ext_30 [ext]

Subsystem: Transport